alpha-Linolenic acid metabolism in Ligilactobacillus salivarius
Subsystem of Lactobacillus salivarius strain KLF002 (Tjmoutinho/Lactobacillus), a genome-scale metabolic model of Ligilactobacillus salivarius. It holds 3 reactions and 1 gene.
The model file names no subsystems; reactions are grouped by the subsystem or pathway that their identifiers have in BiGG, VMH, KEGG or MetaCyc, so a group may be only a fragment of its pathway.

reaction | equation | compartment | EC | gene rule | PMID
rxn07680_c: rxn07680 | NAD + 3-Hydroxy-OPC8-CoA <-> NADH + H+ + 3-Oxo-OPC8-CoA | cytosol | 1.1.1.211, 1.1.1.35 | 1624__SBML_DOTVSBML_DOT__peg_._626 | -
rxn07688_c: rxn07688 | NAD + 3-Hydroxy-OPC4-CoA <-> NADH + H+ + 3-Oxo-OPC4-CoA | cytosol | 1.1.1.211, 1.1.1.35 | 1624__SBML_DOTVSBML_DOT__peg_._626 | -
rxn07684_c: rxn07684 | NAD + 3-Hydroxy-OPC6-CoA <-> NADH + H+ + 3-Oxo-OPC6-CoA | cytosol | 1.1.1.211, 1.1.1.35 | 1624__SBML_DOTVSBML_DOT__peg_._626 | -